Degradation of aromatic compounds - Carlito syrichta (Philippine tarsier)
KEGG pathway csyr01220
Organism: Carlito syrichta (Philippine tarsier) (Eukaryotes > Animals > Mammals > Primates)
The steps and any description are KEGG's general ones. This genome's genes are matched to them by orthology.
Class: Pathway map

Microorganisms are known to be capable of degrading diverse chemical substances including man-made chemicals in the environment that are mostly aromatic compounds. This diagram illustrates combination patterns of reaction modules for biodegradation of aromatic compounds, consisting of three main types of ring dihydroxylation modules, followed by meta- or ortho-cleavage modules, together with an optional preprocessing module for converting methyl group to carboxyl group on the aromatic ring.

## Reactions
- epsilon-Caprolactone => 6-Hydroxyhexanoic acid. epsilon-Caprolactone + H2O <=> 6-Hydroxyhexanoic acid (R03751, EC 3.1.1.17). Catalysed by gluconolactonase: RGN (103262466).
- 6-Hydroxyhexanoic acid => Adipate semialdehyde. 6-Hydroxyhexanoic acid + NADP+ <=> Adipate semialdehyde + NADPH + H+ (R05231, EC 1.1.1.2). Catalysed by alcohol dehydrogenase (NADP+): AKR1A1 (103271363).
- 1-Hydroxymethylnaphthalene => 1-Naphthaldehyde. 1-Hydroxymethylnaphthalene + NAD+ <=> 1-Naphthaldehyde + NADH + H+ (R06917, EC 1.1.1.1). Catalysed by S-(hydroxymethyl)glutathione dehydrogenase / alcohol dehydrogenase: 103270912, 103272380.
- (2-Naphthyl)methanol => 2-Naphthaldehyde. (2-Naphthyl)methanol + NAD+ <=> 2-Naphthaldehyde + NADH + H+ (R06927, EC 1.1.1.1). Catalysed by S-(hydroxymethyl)glutathione dehydrogenase / alcohol dehydrogenase: 103270912, 103272380.
